1655.52 (emmamglass/PATHGENN): genome-scale metabolic model of Actinomyces naeslundii
File 1655.52.sbml in the GitHub repository emmamglass/PATHGENN.

The model has 1021 reactions, 1099 metabolites and 915 genes. Metabolites by compartment: cytosol 1050, extracellular 49.
The model file names no subsystems; reactions are grouped by the subsystem or pathway that their identifiers have in BiGG, VMH, KEGG or MetaCyc, so a group may be only a fragment of its pathway.

Subsystems (reactions, genes):
- Reactions with no subsystem: 81, 119
- Purine metabolism: 74, 89
- Pyrimidine metabolism: 60, 46
- Exchange and demand reactions: 50, 0
- Transport: 40, 0
- Fatty acid biosynthesis: 34, 16
- Cysteine and methionine metabolism: 28, 33
- Glycolysis / Gluconeogenesis: 28, 54
- Porphyrin and chlorophyll metabolism: 22, 37
- Arginine and proline metabolism: 22, 24
- Glycine, serine and threonine metabolism: 22, 43
- Metabolism of xenobiotics by cytochrome P450: 20, 4
- Fructose and mannose metabolism: 18, 34
- Phenylalanine, tyrosine and tryptophan biosynthesis: 18, 20
- Ubiquinone and other terpenoid-quinone biosynthesis: 18, 26
- Galactose metabolism: 18, 17
- Amino sugar and nucleotide sugar metabolism: 17, 26
- Starch and sucrose metabolism: 17, 27
- Alanine, aspartate and glutamate metabolism: 16, 26
- Valine, leucine and isoleucine biosynthesis: 16, 10
- One carbon pool by folate: 15, 15
- Nicotinate and nicotinamide metabolism: 15, 17
- Terpenoid backbone biosynthesis: 15, 17
- Pentose phosphate pathway: 14, 30
- Pantothenate and CoA biosynthesis: 13, 17
- Glycerophospholipid metabolism: 13, 23
- Citrate cycle (TCA cycle): 12, 20
- Lysine biosynthesis: 11, 17
- Folate biosynthesis: 11, 11
- Histidine metabolism: 10, 14
- Riboflavin metabolism: 10, 13
- Drug metabolism - other enzymes: 10, 15
- Phenylalanine metabolism: 10, 20
- Chlorocyclohexane and chlorobenzene degradation: 10, 5
- Pyruvate metabolism: 9, 21
- Valine, leucine and isoleucine degradation: 9, 9
- Methane metabolism: 8, 11
- Inositol phosphate metabolism: 8, 12
- Vitamin B6 metabolism: 8, 9
- Glycerolipid metabolism: 7, 15
- Glyoxylate and dicarboxylate metabolism: 7, 25
- Tryptophan metabolism: 7, 7
- Streptomycin biosynthesis: 7, 18
- Fatty acid elongation: 7, 1
- Selenocompound metabolism: 6, 15
- Peptidoglycan biosynthesis: 6, 9
- Glutathione metabolism: 6, 13
- Sulfur metabolism: 6, 10
- beta-Alanine metabolism: 6, 8
- Chloroalkane and chloroalkene degradation: 6, 6
- Thiamine metabolism: 6, 7
- Glucosinolate biosynthesis: 6, 1
- Nitrogen metabolism: 5, 10
- Limonene and pinene degradation: 5, 5
- Aminobenzoate degradation: 5, 6
- Propanoate metabolism: 5, 7
- Tyrosine metabolism: 4, 5
- Arachidonic acid metabolism: 4, 1
- Drug metabolism - cytochrome P450: 4, 4
- Lipopolysaccharide biosynthesis: 3, 3
- Fatty Acid Degradation: 3, 5
- Biotin metabolism: 3, 3
- Butirosin and neomycin biosynthesis: 3, 4
- D-Glutamine and D-glutamate metabolism: 3, 7
- Pentose and glucuronate interconversions: 3, 4
- phytyl diphosphate biosynthesis: 3, 1
- D-Alanine metabolism: 2, 6
- Benzoate degradation: 2, 7
- Sphingolipid metabolism: 2, 3
- Phenylpropanoid biosynthesis: 2, 5
- Fluorobenzoate degradation: 2, 2
- Toluene degradation: 2, 2
- Aminoacyl-tRNA biosynthesis: 2, 4
- Carbon fixation in photosynthetic organisms: 2, 4
- Taurine and hypotaurine metabolism: 2, 2
- Naphthalene degradation: 2, 3
- molybdenum cofactor biosynthesis: 2, 7
- Cyanoamino acid metabolism: 2, 3
- Biosynthesis of unsaturated fatty acids: 1, 5
- cyanate degradation: 1, 1
- Styrene degradation: 1, 2
- pyruvate fermentation to acetate and lactate I: 1, 9
- superpathway of cytosolic glycolysis (plants), pyruvate dehydrogenase and TCA cycle: 1, 10
- N-Glycan biosynthesis: 1, 8
- superpathway of (Kdo)2-lipid A biosynthesis: 1, 1
- Glycosphingolipid biosynthesis - ganglio series: 1, 2
- unsaturated, even numbered fatty acid beta-oxidation: 1, 1
- glycerol degradation V: 1, 6
- phenazine-1-carboxylate biosynthesis: 1, 1
- Clavulanic acid biosynthesis: 1, 1
- Biosynthesis of ansamycins: 1, 3
- Retinol metabolism: 1, 3
- enterobacterial common antigen biosynthesis: 1, 5
- Biosynthesis of type II polyketide products: 1, 1
- Caprolactam degradation: 1, 2
- C5-Branched dibasic acid metabolism: 1, 2
- Lipoic acid metabolism: 1, 2
- Lysine degradation: 1, 2
- Butanoate metabolism: 1, 1
- superpathway of seleno-compound metabolism: 1, 1
- Polyketide sugar unit biosynthesis: 1, 1
- Ether lipid metabolism: 1, 1
- Carotenoid biosynthesis: 1, 1
- fatty acid beta-oxidation II (peroxisome): 1, 1
- iron reduction and absorption: 1, 0
- L-lysine biosynthesis I: 1, 0
- nitrate reduction I (denitrification): 1, 0
- nitrite-dependent anaerobic methane oxidation: 1, 0
- nitrogen fixation II (flavodoxin): 1, 0

Biomass reaction Biomass Reaction: 0.4 Protein biosynthesis + 0.15 RNA transcription + 0.05 DNA replication + 0.05 Lipid + 0.2 Cofactor Pool + 20 H2O + 20 ATP => Biomass + 20 ADP + 20 Phosphate